JB_bin_2_pep (JianfengLiu1/Biohydrogen_GEMs_iMeta): genome-scale metabolic model of an organism or community that the file does not name
File JB_bin_2_pep.xml in the GitHub repository JianfengLiu1/Biohydrogen_GEMs_iMeta.

The model has 1085 reactions, 787 metabolites and 365 genes. Metabolites by compartment: cytosol 567, extracellular space 157, periplasm 63.
The model file names no subsystems; reactions are grouped by the subsystem or pathway that their identifiers have in BiGG, VMH, KEGG or MetaCyc, so a group may be only a fragment of its pathway.

Subsystems (reactions, genes):
- Exchange and demand reactions: 159, 0
- Transport: 87, 42
- Alternate Carbon Metabolism: 67, 52
- Nucleotide Salvage Pathway: 64, 28
- Cofactor and Prosthetic Group Biosynthesis: 57, 31
- Transport, Inner Membrane: 38, 23
- Amino Acid Metabolism: 36, 6
- Cell Envelope Biosynthesis: 34, 14
- Transport, extracellular: 27, 14
- Glycerophospholipid metabolism: 25, 5
- Purine and Pyrimidine Biosynthesis: 24, 20
- Transport, Outer Membrane Porin: 22, 0
- Glycolysis / Gluconeogenesis: 21, 21
- Methionine Metabolism: 20, 10
- Pyrimidine metabolism: 17, 3
- Valine, leucine, and isoleucine metabolism: 16, 15
- Tyrosine, Tryptophan, and Phenylalanine Metabolism: 16, 11
- Murein Recycling: 15, 2
- Arginine and proline metabolism: 14, 13
- Pentose phosphate pathway: 14, 15
- Pyruvate metabolism: 12, 11
- Nucleotide Metabolism: 12, 4
- ATP-driven transport: 11, 10
- Threonine and Lysine Metabolism: 11, 9
- Folate Metabolism: 10, 11
- Inorganic Ion Transport and Metabolism: 10, 7
- Histidine metabolism: 9, 8
- Fructose and mannose metabolism: 8, 4
- Membrane Lipid Metabolism: 8, 1
- Citric Acid Cycle: 8, 7
- Oxidative Phosphorylation: 8, 4
- Transport, Outer Membrane: 8, 0
- Glycine and Serine Metabolism: 8, 6
- Metabolite Repair: 8, 1
- Reactions with no subsystem: 7, 4
- Fatty Acid Metabolism: 7, 0
- Cofactor and Prosthetic Group Metabolism: 7, 4
- Amino acids and related molecules: 6, 3
- Alanine and Aspartate Metabolism: 5, 6
- Aromatic Compound degradation: 5, 0
- Carbohydrate Metabolism: 5, 4
- Lipid Metabolism: 5, 2
- Murein Biosynthesis: 5, 4
- Starch and sucrose metabolism: 4, 5
- Purine metabolism: 4, 2
- Galactose metabolism: 4, 4
- Folate biosynthesis: 4, 2
- Terpenoid backbone biosynthesis: 4, 2
- Anaplerotic Reactions: 4, 2
- Secondary transporters: 3, 2
- Nitrogen metabolism: 3, 2
- Cysteine Metabolism: 3, 5
- Nicotinate and nicotinamide metabolism: 3, 1
- Fatty acid activation: 3, 2
- Glycine, serine and threonine metabolism: 3, 5
- Alanine, aspartate and glutamate metabolism: 2, 0
- Stickland Reaction: 2, 3
- Butanoate metabolism: 2, 1
- Ubiquinone and other terpenoid-quinone biosynthesis: 2, 0
- Transport of unknown mechanism: 2, 0
- PEP-dependent transporter: 2, 0
- Alternate Carbon and Nitrogen source, Amines and Polyamines Metabolism: 2, 2
- Polyprenyl Metabolism: 2, 1
- Fatty Acid Degradation: 2, 2
- One carbon pool by folate: 2, 2
- Oxidoreduction of electron transfer metabolites: 2, 4
- Glucan Metabolism: 2, 2
- Glutamate metabolism: 2, 5
- Carbohydrates and related molecules: 2, 3
- Amino acid metabolism: Valine, Leucine and Isoleucine biosynthesis: 2, 1
- Biomass and maintenance functions: 2, 2
- Valine, leucine and isoleucine degradation: 2, 1
- Vitamin B6 metabolism: 2, 0
- TCA cycle: 2, 2
- Thiamine metabolism: 2, 1
- Cell Wall/Membrane/Envelope Metabolism: 2, 1
- Xylan Metabolism: 2, 2
- Vitamins and Cofactor Biosynthesis: 2, 0
- Inositol phosphate metabolism: 2, 0
- Pantothenate and CoA biosynthesis: 1, 0
- Propanoate metabolism: 1, 1
- Alternate Carbon, Butanediol Metabolism: 1, 1
- Pyruvate Met: 1, 0
- Nucleotides: 1, 0
- Coenzymes and prosthetic groups: 1, 1
- IMP Biosynthesis: 1, 1
- Cellulose Metabolism: 1, 1
- Lysine biosynthesis: 1, 1
- Pyrimidine Biosynthesis: 1, 0
- Inositol Metabolism: 1, 1
- Beta oxidation of unsaturated fatty acids: 1, 0
- Iron uptake and metabolism: 1, 0
- Cholesterol metabolism: 1, 1
- Energy Production and Conversion: 1, 1
- Glyoxylate Metabolism: 1, 1
- Hydrogen production: 1, 0
- Glyoxylate and dicarboxylate metabolism: 1, 1
- Teichoic acid biosynthesis: 1, 0
- Energy Metabolism: 1, 1
- Citrate cycle (TCA cycle): 1, 1
- Central Metabolism: 1, 0
- Laminarine Metabolism: 1, 2
- Cofactor and Prosthetic Group Biosynthesis, Terpenoid backbone biosynthesis: 1, 1
- Methylglyoxal Metabolism: 1, 1
- NAD Metabolism: 1, 1
- Other: 1, 0
- Gluconeogenesis: 1, 0
- Nucleotides and nucleic acids: 1, 1
- ROS Detoxification: 1, 1
- Sulfur Cysteine and methionine metabolism: 1, 0
- Tryptophan metabolism: 1, 1
- Amino sugar and nucleotide sugar metabolism: 1, 1
- Channel-type facilitator: 1, 3
- Phenylalanine, tyrosine and tryptophan biosynthesis: 1, 0
- Wood Ljungadhl Pathway: 1, 0
- Riboflavin metabolism: 1, 0
- Cofactor and Prosthetic Group Biosynthesis, Thiamine Metabolism: 1, 0
- Intracellular demand: 1, 0

Biomass reaction Biomass reaction: 0.000223 10-Formyltetrahydrofolate + 0.513689 L-Alanine + 0.000223 S-Adenosyl-L-methionine + 0.295792 L-Arginine + 0.241055 L-Asparagine + 0.241055 L-Aspartate + 54.1248 ATP + 0.005205 Calcium + 0.005205 Chloride + 0.000576 Coenzyme A + 0.0001 Co2+ + 0.133508 CTP + 0.000709 Copper + 0.09158 L-Cysteine + 0.026166 DATP + 0.027017 DCTP + 0.027017 DGTP + 0.026166 DTTP + 0.000223 Flavin adenine dinucleotide oxidized + 0.006715 Fe2+ + 0.007808 Iron (Fe3+) + 0.26316 L-Glutamine + 0.26316 L-Glutamate + 0.612638 Glycine + 0.215096 GTP + 48.6015 H2O + 0.094738 L-Histidine + 0.290529 L-Isoleucine + 0.195193 Potassium + 0.450531 L-Leucine + 0.343161 L-Lysine + 0.153686 L-Methionine + 0.008675 Magnesium + 0.000223 5,10-Methylenetetrahydrofolate + 0.000691 Manganese + 0.0001 Menaquinol 8 + 0.001831 Nicotinamide adenine dinucleotide + 0.000447 Nicotinamide adenine dinucleotide phosphate + 0.185265 L-Phenylalanine + 0.221055 L-Proline + 0.000223 Pyridoxal 5'-phosphate + 0.000223 Riboflavin C17H20N4O6 + 0.215792 L-Serine + 0.004338 Sulfate + 0.000223 5,6,7,8-Tetrahydrofolate + 0.000223 Thiamine diphosphate + 0.253687 L-Threonine + 0.056843 L-Tryptophan + 0.137896 L-Tyrosine + 0.1 Undecaprenyl-diphospho-N-acetylmuramoyl-(N-acetylglucosamine)-L-ala-D-glu-meso-2,6-diaminopimeloyl-D-ala-D-ala + 0.144104 UTP + 0.423162 L-Valine + 0.000341 Zinc => 53.95 ADP + 53.95 H+ + 53.9457 Phosphate + 0.773903 Diphosphate